AGORA2 Salmonella enterica subsp enterica serovar Agona str 06 O 05: Primary amine metabolism
Organism: Salmonella enterica subsp enterica serovar Agona str 06 O 05
3 reactions and 3 genes.

1. Octopamine hydro-lyase (deaminating)
   p-Hydroxyphenylethanolamine <-> (4-hydroxyphenyl)acetaldehyde + Ammonium  (cytosol)
   Genes: SA06_RS28505 or WP_001530644.1

2. NADH:trimethylamine-N-oxide oxidoreductase, irreversible
   FAD + H2O + trimethylamine -> FADH2 + H+ + Trimethylamine N-oxide  (cytosol)
   Genes: SA06_RS25735

3. NADH:trimethylamine-N-oxide oxidorductase, irreversible
   2 H+ + NADH + Trimethylamine N-oxide -> H2O + NAD+ + trimethylamine  (cytosol)
   Genes: SA06_RS25735